Cardiolipin Biosynthesis CL(14:1(9Z)/15:1(11Z)/15:1(11Z)/22:1(9Z)) (PW010824)

Organism: Saccharomyces cerevisiae S288C
Source: YMDB

Proteins
Probable 1-acyl-sn-glycerol-3-phosphate acyltransferase (SLC1, YDL052C, P33333); Glycerol-3-phosphate O-acyltransferase 1 (GPT1, YBL011W, P32784); Glycerol-3-phosphate O-acyltransferase 2 (GPT2, YKR067W, P36148); Lysophospholipid acyltransferase (ALE1, YOR175C, Q08548); CDP-diacylglycerol--glycerol-3-phosphate 3-phosphatidyltransferase (PGS1, YCL004W, P25578); Phosphatidate cytidylyltransferase (CDS1, YBR029C, P38221); Cardiolipin synthase (CRD1, YDL142C, Q07560); Lipase 5 (TGL5, YOR081C, Q12043); Lipase 4 (TGL4, YKR089C, P36165); Phosphatidylglycerophosphatase GEP4, mitochondrial (GEP4, YHR100C, P38812); Taz1p (N1NWI7); Cld1p (N1P9W4); Mitochondrial distribution and morphology protein 35 (MDM35, YKL053C-A, O60200); Mitochondrial distribution and morphology protein 10 (MDM10, YAL010C, P18409); Maintenance of mitochondrial morphology protein 1 (MMM1, YLL006W, P41800); Mitochondrial distribution and morphology protein 34 (MDM34, YGL219C, P53083); Phosphatidate cytidylyltransferase, mitochondrial (TAM41, YGR046W, P53230); Protein UPS1, mitochondrial (UPS1, YLR193C, Q05776); Lysophosphatidic acid:oleoyl-CoA acyltransferase 1 (LOA1, YPR139C, Q06508); Mitochondrial distribution and morphology protein 12 (MDM12, YOL009C, Q92328)

Metabolites
Coenzyme A; Glycerol 3-phosphate; Pyrophosphate; LPA(16:0/0:0); Cytidine triphosphate; Palmityl-CoA; Dihydroxyacetone phosphate; Cytidine monophosphate; NADPH; NADP; hexadec-2-enoyl-CoA; palmitoyl-CoA; hydron; water; phosphate; PA(16:0/16:1(9Z)); CL(14:1(9Z)/15:1(11Z)/15:1(11Z)/22:1(9Z)); 1-MLCL(0:0/16:0/16:0/16:0); 2-MLCL(16:0/16:0/16:0/0:0); CDP-DG(14:1(9Z)/15:1(11Z)); CDP-DG(15:1(11Z)/22:1(9Z)); PA(14:1(9Z)/15:1(11Z)); PGP(16:0/16:0); PG(16:0/16:0); Glycerone phosphate

Reactions of these enzymes among the pathway's metabolites
1. PA(14:1(9Z)/15:1(11Z)) + Hydrogen Ion + Cytidine triphosphate => Pyrophosphate + CDP-DG(14:1(9Z)/15:1(11Z)); enzyme: Phosphatidate cytidylyltransferase (CDS1), Phosphatidate cytidylyltransferase, mitochondrial (TAM41)
2. CDP-DG(14:1(9Z)/15:1(11Z)) + Glycerol 3-phosphate => PGP(16:0/16:0) + Hydrogen Ion + Cytidine monophosphate; enzyme: CDP-diacylglycerol--glycerol-3-phosphate 3-phosphatidyltransferase (PGS1)
3. PGP(16:0/16:0) + water => phosphate + PG(16:0/16:0); enzyme: Phosphatidylglycerophosphatase GEP4, mitochondrial (GEP4)
4. PG(16:0/16:0) + CDP-DG(15:1(11Z)/22:1(9Z)) => Cytidine monophosphate + Hydrogen Ion + CL(14:1(9Z)/15:1(11Z)/15:1(11Z)/22:1(9Z)); enzyme: Cardiolipin synthase (CRD1)
5. CL(14:1(9Z)/15:1(11Z)/15:1(11Z)/22:1(9Z)) => 1-MLCL(0:0/16:0/16:0/16:0); enzyme: Cld1p (N1P9W4)
6. 2-MLCL(16:0/16:0/16:0/0:0) => CL(14:1(9Z)/15:1(11Z)/15:1(11Z)/22:1(9Z)); enzyme: Taz1p (N1NWI7)